One subsystem of AGORA2 Escherichia coli BCE002 MS12, a genome-scale metabolic model of Escherichia coli BCE002 MS12, version 2.01: 23 reactions and 21 genes.

reaction | equation | compartment | EC | gene rule | PMID
Carbamoyl-Phosphate Synthase (Glutamine-Hydrolysing) | 2 ATP + L-glutamine + Water + Bicarbonate → 2 ADP + Carbamoyl phosphate + L-glutamate + 2 proton + hydrogenphosphate | cytosol | 6.3.5.5 | 1116112.3.217_4.peg or 1116112.3.218_1.peg | -
aspartate carbamoyltransferase | L-aspartate + Carbamoyl phosphate → N-Carbamoyl-L-aspartate + proton + hydrogenphosphate | cytosol | 2.1.3.2 | 1116112.3.4604_5.peg | -
Dihydroorotase | (S)-dihydroorotate + Water ⇌ N-Carbamoyl-L-aspartate + proton | cytosol | 3.5.2.3 | 1116112.3.1283_6.peg | -
CTP Synthase (Glutamine) | ATP + L-glutamine + Water + UTP → ADP + CTP + L-glutamate + 2 proton + hydrogenphosphate | cytosol | 6.3.4.2 | 1116112.3.3076_19.peg | -
dihydoorotic acid dehydrogenase (quinone8) | (S)-dihydroorotate + Ubiquinone-8 → Orotate + Ubiquinol-8 | cytosol | 1.3.5.2 | 1116112.3.1163_12.peg | -
Orotidine-5-phosphate pyrophosphate phosphoribosyltransferase | Orotate + 5-Phospho-alpha-D-ribose 1-diphosphate → Orotidine 5-phosphate + Diphosphate | cytosol | 2.4.2.10 | 1116112.3.4018_13.peg | -
Orotidine-5-Phosphate Decarboxylase | proton + Orotidine 5-phosphate → Carbon dioxide + UMP | cytosol | 4.1.1.23 | 1116112.3.1552_14.peg | -
dihydroorotic acid (menaquinone-8) | (S)-dihydroorotate + Menaquinone 8 → Menaquinol 8 + Orotate | cytosol | 1.3.5.2 | 1116112.3.1163_12.peg | -
Uridine Kinase (ATP:Uridine) | ATP + Uridine → ADP + proton + UMP | cytosol | 2.7.1.213, 2.7.1.48 | ECBCE002MS12_RS12570 or WP_001295424.1 or (ECBCE002MS12_RS08275 or WP_000808376.1) | -
cytidine kinase (dCTP:Cytidine) | Cytidine + dCTP → CMP + dCDP + proton | cytosol | 2.7.1.48 | ECBCE002MS12_RS12570 or (ECBCE002MS12_RS08275 or WP_000808376.1) | -
cytidine kinase (dUTP:Cytidine) | Cytidine + dUTP → CMP + dUDP + proton | cytosol | 2.7.1.48 | ECBCE002MS12_RS12570 or (ECBCE002MS12_RS08275 or WP_000808376.1) | -
cytidine kinase (dATP:Cytidine) | Cytidine + dATP → CMP + dADP + proton | cytosol | 2.7.1.48 | ECBCE002MS12_RS12570 or (WP_000808376.1 or ECBCE002MS12_RS08275) | -
cytidine kinase (dGTP:Cytidine) | Cytidine + dGTP → CMP + dGDP + proton | cytosol | 2.7.1.48 | ECBCE002MS12_RS12570 or (ECBCE002MS12_RS08275 or WP_000808376.1) | -
cytidine kinase (dTTP:Cytidine) | Cytidine + dTTP → CMP + dTDP + proton | cytosol | 2.7.1.48 | ECBCE002MS12_RS12570 or (ECBCE002MS12_RS08275 or WP_000808376.1) | -
uridine kinase (GTP:Uridine) | GTP + Uridine → GDP + proton + UMP | cytosol | 2.7.1.48 | ECBCE002MS12_RS12570 or WP_001295424.1 or (WP_000808376.1 or ECBCE002MS12_RS08275) | -
uridine kinase (ITP:Uridine) | ITP(3-) + Uridine → proton + IDP(3-) + UMP | cytosol | 2.7.1.48 | ECBCE002MS12_RS12570 or WP_001295424.1 or (ECBCE002MS12_RS08275 or WP_000808376.1) | -
uridine kinase (UTP:Uridine) | Uridine + UTP → proton + UDP + UMP | cytosol | 2.7.1.48 | ECBCE002MS12_RS12570 or (WP_000808376.1 or ECBCE002MS12_RS08275) | -
uridine kinase (dCTP:Uridine) | dCTP + Uridine → dCDP + proton + UMP | cytosol | 2.7.1.48 | ECBCE002MS12_RS12570 or (WP_000808376.1 or ECBCE002MS12_RS08275) | -
uridine kinase (dUTP:Uridine) | dUTP + Uridine → dUDP + proton + UMP | cytosol | 2.7.1.48 | ECBCE002MS12_RS12570 or (WP_000808376.1 or ECBCE002MS12_RS08275) | -
uridine kinase (dATP:Uridine) | dATP + Uridine → dADP + proton + UMP | cytosol | 2.7.1.48 | ECBCE002MS12_RS12570 or (ECBCE002MS12_RS08275 or WP_000808376.1) | -
uridine kinase (dGTP:Uridine) | dGTP + Uridine → dGDP + proton + UMP | cytosol | 2.7.1.48 | ECBCE002MS12_RS12570 or (ECBCE002MS12_RS08275 or WP_000808376.1) | -
uridine kinase (dTTP:Uridine) | dTTP + Uridine → dTDP + proton + UMP | cytosol | 2.7.1.48 | ECBCE002MS12_RS12570 or (WP_000808376.1 or ECBCE002MS12_RS08275) | -
yUMP synthetase | alpha-D-Ribose 5-phosphate + uracil ⇌ Water + Pseudouridine 5-phosphate | cytosol | 4.2.1.70 | (ECBCE002MS12_RS11130 and ECBCE002MS12_RS06340) or (ECBCE002MS12_RS15745 and ECBCE002MS12_RS16285 and (ECBCE002MS12_RS16790 or WP_000846343.1) and ECBCE002MS12_RS09305 and ECBCE002MS12_RS11740 and ECBCE002MS12_RS21855) | -

Genes: 1116112.3.4604_5.peg, 1116112.3.217_4.peg, 1116112.3.218_1.peg, 1116112.3.3076_19.peg, 1116112.3.1163_12.peg, 1116112.3.1283_6.peg, 1116112.3.1552_14.peg, 1116112.3.4018_13.peg, ECBCE002MS12_RS12570, WP_001295424.1, ECBCE002MS12_RS08275, WP_000808376.1, ECBCE002MS12_RS11130, ECBCE002MS12_RS06340, ECBCE002MS12_RS15745, ECBCE002MS12_RS16285, ECBCE002MS12_RS16790, WP_000846343.1, ECBCE002MS12_RS09305, ECBCE002MS12_RS11740, ECBCE002MS12_RS21855

Subsystem: Pyrimidine synthesis